One subsystem of filtered-Reactions.tbl (DriesClose/Validation-PaRMMoSaHN), a genome-scale metabolic model of an organism or community that the file does not name: 22 reactions and 7 genes.

1. acetyl-CoA:oxaloacetate C-acetyltransferase (thioester-hydrolysing), EC 2.3.3.3, 2.3.3.16, 2.3.3.1, 4.1.3.7
   H2O + Acetyl-CoA + Oxaloacetate => H+ + CoA + Citrate  (cytosol)
   Genes: EABAIN_06445

2. citrate hydroxymutase, EC 4.2.1.3, 4.2.1.4
   Citrate <=> Isocitrate  (cytosol)
   Genes: EABAIN_03350

3. Isocitrate:NADP+ oxidoreductase (decarboxylating), EC 1.1.1.42
   NADP + Isocitrate => CO2 + 2-Oxoglutarate + NADPH  (cytosol)
   Genes: EABAIN_03355

4. Isocitrate:NADP+ oxidoreductase (decarboxylating), EC 1.1.1.42
   NADP + Isocitrate <=> H+ + NADPH + Oxalosuccinate  (cytosol)
   Genes: EABAIN_03355

5. oxalosuccinate carboxy-lyase (2-oxoglutarate-forming), EC 1.1.1.42
   H+ + Oxalosuccinate => CO2 + 2-Oxoglutarate  (cytosol)
   Genes: EABAIN_03355

6. Isocitrate:NADP+ oxidoreductase, EC 1.1.1.42
   NADP + D-threo-Isocitric acid <=> H+ + NADPH + Oxalosuccinate  (cytosol)
   Genes: EABAIN_03355

7. Isocitrate:NADP+ oxidoreductase, EC 1.1.1.42
   NADP + D-erythro-Isocitric acid <=> H+ + NADPH + Oxalosuccinate  (cytosol)
   Genes: EABAIN_03355

8. isocitrate hydro-lyase (cis-aconitate-forming), EC 4.2.1.3, 4.2.1.4
   Isocitrate <=> H2O + cis-Aconitate  (cytosol)
   Genes: EABAIN_03350

9. citrate hydro-lyase (cis-aconitate-forming), EC 4.2.1.3, 4.2.1.4
   Citrate <=> H2O + cis-Aconitate  (cytosol)
   Genes: EABAIN_03350

10. isocitrate hydro-lyase (cis-aconitate-forming), EC 4.2.1.3, 4.2.1.4
   D-threo-Isocitric acid <=> H2O + cis-Aconitate  (cytosol)
   Genes: EABAIN_03350

11. isocitrate hydro-lyase (cis-aconitate-forming), EC 4.2.1.3, 4.2.1.4
   D-erythro-Isocitric acid <=> H2O + cis-Aconitate  (cytosol)
   Genes: EABAIN_03350

12. citrate hydroxymutase, EC 4.2.1.3, 4.2.1.4
   Citrate <=> D-threo-Isocitric acid  (cytosol)
   Genes: EABAIN_03350

13. Isocitrate:NADP+ oxidoreductase (decarboxylating), EC 1.1.1.42
   NADP + D-threo-Isocitric acid => CO2 + 2-Oxoglutarate + NADPH  (cytosol)
   Genes: EABAIN_03355

14. citrate hydroxymutase, EC 4.2.1.3, 4.2.1.4
   Citrate <=> D-erythro-Isocitric acid  (cytosol)
   Genes: EABAIN_03350

15. Isocitrate:NADP+ oxidoreductase (decarboxylating), EC 1.1.1.42
   NADP + D-erythro-Isocitric acid => CO2 + 2-Oxoglutarate + NADPH  (cytosol)
   Genes: EABAIN_03355

16. (S)-malate hydro-lyase (fumarate-forming), EC 4.2.1.2
   L-Malate <=> H2O + Fumarate  (cytosol)

17. fumarate reductase, EC 1.3.5.1
   Fumarate + Menaquinol 8 => Succinate + Menaquinone 8  (cytosol)
   Genes: (EABAIN_02060 or EABAIN_06650 or EABAIN_06655) and EABAIN_06000

18. fumarate reductase complex (i.e. FRD, involved in anaerobic respiration, repressed in aerobic respiration), EC 1.3.5.1
   Succinate + Ubiquinone-8 => Fumarate + Ubiquinol-8  (cytosol)

19. fumarate reductase, EC 1.3.5.1
   Fumarate + 2-Demethylmenaquinol 8 => Succinate + 2-Demethylmenaquinone 8  (cytosol)
   Genes: (EABAIN_02060 or EABAIN_06650 or EABAIN_06655) and EABAIN_06000

20. Succinic dehydrogenase, EC 1.3.5.1
   Succinate + Ubiquinone-6 => Fumarate + Ubiquinol-6  (cytosol)

21. succinate dehydrogenase (menaquinol 7:0 proton), EC 1.3.5.1
   Fumarate [cytosol] + mql7 [extracellular space] <=> Succinate [cytosol] + Menaquinone 7 [extracellular space]
   Genes: (EABAIN_02060 or EABAIN_06650 or EABAIN_06655) and EABAIN_06000

22. succinate dehydrogenase (methylmenaquinol 7: 0proton), EC 1.3.5.1
   Fumarate [cytosol] + methymenaquinol 7 [extracellular space] => Succinate [cytosol] + methylmenaquinone 7 [extracellular space]
   Genes: (EABAIN_02060 or EABAIN_06650 or EABAIN_06655) and EABAIN_06000

Genes: EABAIN_03355, EABAIN_06445, EABAIN_03350, EABAIN_02060, EABAIN_06650, EABAIN_06655, EABAIN_06000

Subsystem: TCA cycle V (2-oxoglutarate synthase)